# Cardiolipin Biosynthesis CL(i-12:0/a-17:0/i-18:0/18:2(9Z,11Z))[rac] (SMP0546818)

Organism: Bos taurus
Category: Metabolite Pathway / Metabolic
Propagated by homology from SMP0367545

## Description
Cardiolipin (CL) is an important component of the inner mitochondrial membrane where it constitutes about 20% of the total lipid composition. It is essential for the optimal function of numerous enzymes that are involved in mitochondrial energy metabolism (Wikipedia). Cardiolipin biosynthesis occurs mainly in the mitochondria, but there also exists an alternative synthesis route for CDP-diacylglycerol that takes place in the endoplasmic reticulum. This second route may supplement this pathway. All membrane-localized enzymes are coloured dark green in the image. First, dihydroxyacetone phosphate (or glycerone phosphate) from glycolysis is used by the cytosolic enzyme glycerol-3-phosphate dehydrogenase [NAD(+)] to synthesize sn-glycerol 3-phosphate. Second, the mitochondrial outer membrane enzyme glycerol-3-phosphate acyltransferase esterifies an acyl-group to the sn-1 position of sn-glycerol 3-phosphate to form 1-acyl-sn-glycerol 3-phosphate (lysophosphatidic acid or LPA). Third, the enzyme 1-acyl-sn-glycerol-3-phosphate acyltransferase converts LPA into phosphatidic acid (PA or 1,2-diacyl-sn-glycerol 3-phosphate) by esterifying an acyl-group to the sn-2 position of the glycerol backbone. PA is then transferred to the inner mitochondrial membrane to continue cardiolipin synthesis. Fourth, magnesium-dependent phosphatidate cytidylyltransferase catalyzes the conversion of PA into CDP-diacylglycerol. Fifth, CDP-diacylglycerol--glycerol-3-phosphate 3-phosphatidyltransferase synthesizes phosphatidylglycerophosphate (PGP). Sixth, phosphatidylglycerophosphatase and protein-tyrosine phosphatase dephosphorylates PGP to form phosphatidylglycerol (PG). Last, cardiolipin synthase catalyzes the synthesis of cardiolipin by transferring a phosphatidyl group from a second CDP-diacylglycerol to PG. It requires a divalent metal cation cofactor.

## Proteins
Glycerol-3-phosphate dehydrogenase [NAD(+)], cytoplasmic (GPD1, Q5EA88); Glycerol-3-phosphate dehydrogenase [NAD(+)], cytoplasmic (GPD1, Q2HJE6); Phosphatidate cytidylyltransferase 2 (CDS2, A0JNC1); CDP-diacylglycerol--glycerol-3-phosphate 3-phosphatidyltransferase, mitochondrial (PGS1, Q2KJ28); Glycerol-3-phosphate acyltransferase; 1-Acyl-sn-glycerol-3-phosphate acyltransferase epsilon; Phosphatidylglycerophosphatase and protein-tyrosine phosphatase 1; Cardiolipin synthase

## Genes in the diagram
GPAM, AGPAT4, PTPMT1, CRLS1

## Metabolites
Anteisoheptadecanoyl-CoA; CDP-DG(i-12:0/a-17:0); CDP-DG(i-18:0/18:2(9Z,11Z)); Coenzyme A; Cytidine monophosphate; Cytidine triphosphate; Dihydroxyacetone phosphate; Glycerol 3-phosphate; Hydrogen Ion; Isododecanoyl-CoA; LysoPA(i-12:0/0:0); NAD; NADH; PA(i-12:0/a-17:0); PG(16:0/16:0); PGP(i-12:0/a-17:0); Phosphate; Pyrophosphate; Water

## Reactions among these elements
1. Dihydroxyacetone phosphate + NADH => Glycerol 3-phosphate + NAD; catalyst: Glycerol-3-phosphate dehydrogenase [NAD(+)], cytoplasmic (GPD1)
2. Isododecanoyl-CoA + Glycerol 3-phosphate => Coenzyme A + LysoPA(i-12:0/0:0); catalyst: Glycerol-3-phosphate acyltransferase
3. LysoPA(i-12:0/0:0) + Anteisoheptadecanoyl-CoA => PA(i-12:0/a-17:0) + Coenzyme A; catalyst: 1-Acyl-sn-glycerol-3-phosphate acyltransferase epsilon
4. Cytidine triphosphate + PA(i-12:0/a-17:0) => Pyrophosphate + CDP-DG(i-12:0/a-17:0); catalyst: Phosphatidate cytidylyltransferase 2
5. CDP-DG(i-12:0/a-17:0) + Glycerol 3-phosphate => PGP(i-12:0/a-17:0) + Cytidine monophosphate; catalyst: CDP-diacylglycerol--glycerol-3-phosphate 3-phosphatidyltransferase, mitochondrial

## References
PMID 16305752, PMID 16276094, PMID 19393038